One subsystem of AGORA2 Lactococcus lactis subsp cremoris MG1363, a genome-scale metabolic model of Lactococcus lactis subsp cremoris MG1363, version 2.01: 5 reactions and 4 genes.
Reactions are grouped by the subsystem they have in other AGORA2 strains.

reaction | equation | compartment | EC | gene rule | PMID
D-Fructose 1-Phosphate D-Glyceraldehyde-3-Phosphate-Lyase | D-Fructose 1-phosphate <=> Dihydroxyacetone phosphate + D-Glyceraldehyde | cytoplasm | 4.1.2.13 | LLMG_RS10835 | -
Hexokinase (D-Mannose:ATP) | ATP + D-Mannose => ADP + H+ + D-Mannose 6-phosphate | cytoplasm | 2.7.1.1, 2.7.1.7 | - | -
Mannose-6-Phosphate Isomerase | D-Mannose 6-phosphate <=> D-Fructose 6-phosphate | cytoplasm | 5.3.1.8 | LLMG_RS08975 | -
mannitol-1-phosphate 5-dehydrogenase | D-Mannitol 1-phosphate + NAD+ <=> D-Fructose 6-phosphate + H+ + NADH | cytoplasm | 1.1.1.17 | LLMG_RS00155 | -
Hexokinase (D-Fructose:ATP) | ATP + D-Fructose => ADP + D-Fructose 6-phosphate + H+ | cytoplasm | 2.7.1.1, 2.7.1.4 | LLMG_RS05120 | -

Subsystem: Fructose and mannose metabolism